Glycolysis / Gluconeogenesis in Yersinia ruckeri
Subsystem of KBase model GCF_000964565.1, a genome-scale metabolic model of Yersinia ruckeri. It holds 22 reactions and 27 genes.
The model file names no subsystems; reactions are grouped by the subsystem or pathway that their identifiers have in BiGG, VMH, KEGG or MetaCyc, so a group may be only a fragment of its pathway.

- ATP + Oxaloacetate => ADP + CO2 + Phosphoenolpyruvate in the cytosol. ATP:oxaloacetate carboxy-lyase (transphosphorylating;phosphoenolpyruvate-forming) (EC 4.1.1.49), encoded by UGYR_RS11010. KEGG R00341.
- ATP + Pyruvate <=> ADP + Phosphoenolpyruvate + H+ in the cytosol. ATP:pyruvate 2-O-phosphotransferase (EC 2.7.1.40), encoded by UGYR_RS02315 and UGYR_RS01030. KEGG R00200.
- 2-Phospho-D-glycerate <=> H2O + Phosphoenolpyruvate in the cytosol. 2-phospho-D-glycerate hydro-lyase (phosphoenolpyruvate-forming) (EC 4.2.1.11), encoded by UGYR_RS13485. KEGG R00658.
- H2O + Salicin-6P => beta-D-Glucose 6-phosphate + Saligenin in the cytosol. Salicin 6-phosphate glucohydrolase (EC 3.2.1.86), encoded by UGYR_RS00455. KEGG R05134.
- beta-D-Glucose 6-phosphate <=> D-fructose-6-phosphate in the cytosol. beta-D-Glucose 6-phosphate ketol-isomerase (EC 5.3.1.9), encoded by UGYR_RS08500. KEGG R03321.
- ATP + beta-D-Glucose <=> ADP + H+ + beta-D-Glucose 6-phosphate in the cytosol. ATP:beta-D-glucose 6-phosphotransferase (EC 2.7.1.1, 2.7.1.2), encoded by UGYR_RS05205. KEGG R01600.
- D-glucose-6-phosphate <=> beta-D-Glucose 6-phosphate in the cytosol. alpha-D-Glucose 6-phosphate ketol-isomerase (EC 5.1.3.15, 5.3.1.9), encoded by UGYR_RS08500. KEGG R02739.
- NAD + Phosphate + Glyceraldehyde3-phosphate <=> NADH + H+ + 1,3-Bisphospho-D-glycerate in the cytosol. D-Glyceraldehyde-3-phosphate:NAD+ oxidoreductase(phosphorylating) (EC 1.2.1.12, 1.2.1.59), encoded by UGYR_RS01210. KEGG R01061.
- ATP + 3-Phosphoglycerate <=> ADP + 1,3-Bisphospho-D-glycerate in the cytosol. ATP:3-phospho-D-glycerate 1-phosphotransferase (EC 2.7.2.3), encoded by UGYR_RS07175. KEGG R01512.
- H2O + 1,3-Bisphospho-D-glycerate => Phosphate + H+ + 3-Phosphoglycerate in the cytosol. 3-Phospho-D-glyceroyl phosphate phosphohydrolase (EC 3.6.1.7), encoded by UGYR_RS00125. KEGG R01515.
- 2-Phospho-D-glycerate <=> 3-Phosphoglycerate in the cytosol. 2-Phospho-D-glycerate 2,3-phosphomutase (EC 5.4.2.1, 5.4.2.11, 5.4.2.12), encoded by (UGYR_RS12830 and UGYR_RS15620) or UGYR_RS09835. KEGG R01518.
- NAD + L-Lactate <=> NADH + Pyruvate + H+ in the cytosol. (S)-Lactate:NAD+ oxidoreductase (EC 1.1.1.27), encoded by UGYR_RS06390. KEGG R00703.
- Pyruvate + TPP + H+ => CO2 + 2-Hydroxyethyl-ThPP in the cytosol. pyruvate:thiamin diphosphate acetaldehydetransferase (decarboxylating) (EC 1.2.4.1, 2.2.1.6, 4.1.1.1), encoded by (UGYR_RS13100 and UGYR_RS09480 and UGYR_RS13095 and UGYR_RS09485) or UGYR_RS01180 or UGYR_RS13285. KEGG R00014.
- Lipoamide + 2-Hydroxyethyl-ThPP <=> TPP + S-Acetyldihydrolipoamide in the cytosol. 2-(alpha-Hydroxyethyl)thiamine diphosphate:lipoamide (EC 1.2.4.1), encoded by UGYR_RS13285. KEGG R03270.
- Acetyl-CoA + Dihydrolipoamide <=> CoA + S-Acetyldihydrolipoamide in the cytosol. acetyl-CoA:enzyme N6-(dihydrolipoyl)lysine S-acetyltransferase (EC 2.3.1.12), encoded by UGYR_RS13290. KEGG R02569.
- Glyceraldehyde3-phosphate <=> Glycerone-phosphate in the cytosol. D-glyceraldehyde-3-phosphate aldose-ketose-isomerase (EC 5.3.1.1), encoded by UGYR_RS09770. KEGG R01015.
- ADPglucose + glycogen(n-1) <=> ADP + Glycogen in the cytosol. glycogen synthase (ADPGlc) (EC 2.4.1.21), encoded by UGYR_RS10890.
- H2O + Arbutin-6P => Quinol + beta-D-Glucose 6-phosphate in the cytosol. Arbutin 6-phosphate glucohydrolase (EC 3.2.1.86), encoded by UGYR_RS00455. KEGG R05133.
- NAD + Ethanol <=> NADH + H+ + Acetaldehyde in the cytosol. Ethanol:NAD+ oxidoreductase (EC 1.1.1.1, 1.1.1.71), encoded by UGYR_RS01330. KEGG R00754.
- ATP + CoA + Acetate <=> PPi + AMP + Acetyl-CoA + H+ in the cytosol. Acetate:CoA ligase (AMP-forming) (EC 6.2.1.1), encoded by UGYR_RS11560. KEGG R00235.
- Glucose-1-phosphate <=> D-glucose-6-phosphate in the cytosol. alpha-D-Glucose 1-phosphate 1,6-phosphomutase (EC 5.4.2.2, 5.4.2.5), encoded by UGYR_RS15370. KEGG R08639.
- D-Glucose <=> beta-D-Glucose in the cytosol. D-glucose 1-epimerase (EC 5.1.3.3), encoded by UGYR_RS15630. KEGG R01602.